One subsystem of SRR9222312.asm1 (Gibbons-Lab/2021_microbiome_course_data), a genome-scale metabolic model of an organism or community that the file does not name: 13 reactions and 12 genes.
The model file names no subsystems; reactions are grouped by the subsystem or pathway that their identifiers have in BiGG, VMH, KEGG or MetaCyc, so a group may be only a fragment of its pathway.

reaction | equation | compartment | EC | gene rule | PMID
4-hydroxy-L-threonine aldolase | 4-Hydroxy-L-threonine <-> Glycolaldehyde + Glycine | cytosol | - | - | -
Glycine hydroxymethyltransferase, reversible | L-Serine + 5,6,7,8-Tetrahydrofolate <-> Glycine + H2O + 5,10-Methylenetetrahydrofolate | cytosol | 2.1.2.1 | k141_21_39 | -
D-serine dehydrogenase | Nicotinamide adenine dinucleotide phosphate + D-Serine <-> 2-Aminomalonate semialdehyde + H+ + Nicotinamide adenine dinucleotide phosphate - reduced | cytosol | - | k141_27_132 | -
L-serine dehydrogenase | Nicotinamide adenine dinucleotide phosphate + L-Serine <-> 2-Aminomalonate semialdehyde + H+ + Nicotinamide adenine dinucleotide phosphate - reduced | cytosol | 1.1.1.276 | k141_27_132 | -
Glycerate kinase | ATP + (R)-Glycerate -> D-Glycerate 2-phosphate + ADP + H+ | cytosol | 2.7.1.165, 2.7.1.31 | k141_27_252 | -
Homoserine dehydrogenase  NADH   irreversible | L-Aspartate 4-semialdehyde + H+ + Nicotinamide adenine dinucleotide - reduced -> L-Homoserine + Nicotinamide adenine dinucleotide | cytosol | 1.1.1.3 | k141_27_412 | -
Phosphoglycerate dehydrogenase | 3-Phospho-D-glycerate + Nicotinamide adenine dinucleotide -> 3-Phosphohydroxypyruvate + H+ + Nicotinamide adenine dinucleotide - reduced | cytosol | 1.1.1.95 | k141_20_308 | -
Phosphoserine transaminase | 3-Phosphohydroxypyruvate + L-Glutamate -> 2-Oxoglutarate + O-Phospho-L-serine | cytosol | 2.6.1.52 | k141_20_306 | -
Phosphoserine phosphatase (L-serine) | H2O + O-Phospho-L-serine -> Phosphate + L-Serine | cytosol | 3.1.3.3 | k141_20_316 or (k141_20_316 and k141_26_41) | -
L-serine deaminase | L-Serine -> Ammonium + Pyruvate | cytosol | 4.3.1.15, 4.3.1.17, 4.3.1.19 | k141_18_5 or k141_25_191 or (k141_18_4 and k141_18_5) | -
Sarcosine oxidase | H2O + O2 + Sarcosine -> Formaldehyde + Glycine + Hydrogen peroxide | cytosol | 1.5.3.1 | - | -
D-serine deaminase | D-Serine -> Ammonium + Pyruvate | cytosol | 4.3.1.18 | k141_18_5 | -
L-threonine dehydrogenase | Nicotinamide adenine dinucleotide + L-Threonine -> L-2-Amino-3-oxobutanoate + H+ + Nicotinamide adenine dinucleotide - reduced | cytosol | 1.1.1.103 | k141_21_162 | -

Subsystem: Glycine and Serine Metabolism